# Degradation of aromatic compounds - Sulfuracidifex metallicus
KEGG pathway smet01220
Organism: Sulfuracidifex metallicus (Prokaryotes > Archaea > Thermoproteota > Sulfuracidifex)
Projected from a reference pathway through KEGG orthologs, so not all of it need apply to this organism.
Class: Pathway map

Reactions
Phenol => 4-Hydroxybenzoate. 4-Hydroxybenzoate <=> Phenol + CO2 (R01238, EC 4.1.1.61). Catalysed by flavin prenyltransferase: RQ359_000406.
